One subsystem of miBC2022_Anaerotardibacter_muris_CLA_AA_M13-draft (thh32/MiMiC2), a genome-scale metabolic model of an organism or community that the file does not name: 4 reactions and 3 genes.

- 2-Phospho-D-glycerate <-> H2O + Phosphoenolpyruvate in the cytosol. 2-phospho-D-glycerate hydro-lyase (phosphoenolpyruvate-forming) (EC 4.2.1.11), encoded by NODE_2_length_297936_cov_54.711142_126005_124716.
- 2-Phospho-D-glycerate <-> 3-Phosphoglycerate in the cytosol. 2-Phospho-D-glycerate 2,3-phosphomutase (EC 5.4.2.12), encoded by NODE_3_length_236490_cov_50.923722_98782_100302.
- Glyceraldehyde3-phosphate + Sedoheptulose7-phosphate <-> D-fructose-6-phosphate + D-Erythrose4-phosphate in the cytosol. sedoheptulose-7-phosphate:D-glyceraldehyde-3-phosphate glyceronetransferase (EC 2.2.1.2), encoded by NODE_6_length_118137_cov_52.787489_80604_81251.
- 3-Phospho-D-erythronate <-> H2O + Phosphoenol-4-deoxy-3-tetrulosonate in the cytosol. 3-Phospho-D-erythronate hydro-lyase (EC 4.2.1.11), encoded by NODE_2_length_297936_cov_54.711142_126005_124716.

Subsystem: Rubisco shunt